Path2Models BMID000000142368: Glucosinolate biosynthesis
Organism: Streptococcus dysgalactiae subsp. equisimilis RE378
3 reactions and 2 genes.
The model assigns no subsystems; reactions are grouped by the KEGG pathway of their KEGG reaction, so a group may be only a fragment of its pathway. Arrows are two-way because the pipeline did not curate directions.

1. L-Valine:2-oxoglutarate aminotransferase (MNXR32586_i), EC 2.6.1.42, 2.6.1.6
   3-methyl-2-oxobutanoate + L-glutamate ⇌ L-valine zwitterion + 2-oxoglutarate  (intracellular)
   Genes: GGS_1065 or GGS_1663

2. L-Isoleucine:2-oxoglutarate aminotransferase (MNXR31743_i), EC 2.6.1.42, 2.6.1.67
   2-oxoglutarate + L-isoleucine zwitterion ⇌ (S)-3-methyl-2-oxovalerate + L-glutamate  (intracellular)
   Genes: GGS_1065

3. L-Leucine:2-oxoglutarate aminotransferase (MNXR31792_i), EC 2.6.1.42, 2.6.1.6, 2.6.1.67
   4-methyl-2-oxopentanoate + L-glutamate ⇌ L-leucine zwitterion + 2-oxoglutarate  (intracellular)
   Genes: GGS_1065